One subsystem of Path2Models BMID000000140649, a genome-scale metabolic model of Desulfohalobium retbaense (strain DSM 5692): 7 reactions and 7 genes.
The model assigns no subsystems; reactions are grouped by the KEGG pathway of their KEGG reaction, so a group may be only a fragment of its pathway. Arrows are two-way because the pipeline did not curate directions.

1. Acetyl-CoA:carbon-dioxide ligase (ADP-forming), EC 6.4.1.2
   H(+) + malonyl-CoA(5-) + ADP + phosphate <=> acetyl-CoA(4-) + ATP + bicarbonate  (intracellular)
   Genes: Dret_1121

2. ATP:propanoate adenylyltransferase, EC 2.8.3.1, 6.2.1.1, 6.2.1.17
   H(+) + ATP + propionate <=> diphosphate(3-) + propanoyl-AMP(1-)  (intracellular)
   Genes: Dret_0818 or Dret_2132 or Dret_2481

3. Propionyladenylate:CoA propionyltransferase, EC 6.2.1.1, 6.2.1.17
   H(+) + AMP + propionyl-CoA(4-) <=> CoA + propanoyl-AMP(1-)  (intracellular)
   Genes: Dret_0818 or Dret_2132 or Dret_2481

4. ATP:propanoate phosphotransferase, EC 2.7.2.1, 2.7.2.15
   ATP + propionate <=> propanoyl phosphate + ADP  (intracellular)
   Genes: Dret_1034

5. propanoyl-CoA:phosphate propanoyltransferase, EC 2.3.1.8, 2.3.1.n10
   CoA + propanoyl phosphate <=> propionyl-CoA(4-) + phosphate  (intracellular)
   Genes: Dret_1035

6. Succinate:CoA ligase (ADP-forming), EC 6.2.1.4, 6.2.1.5
   ADP + phosphate + succinyl-CoA(5-) <=> CoA + succinate(2-) + ATP  (intracellular)
   Genes: Dret_0545

7. Succinate:CoA ligase (GDP-forming), EC 6.2.1.4
   H(+) + CoA + succinate(2-) + GTP <=> GDP(2-) + phosphate + succinyl-CoA(5-)  (intracellular)
   Genes: Dret_0545

Subsystem: Propanoate metabolism